Purine and Pyrimidine Biosynthesis in an organism or community that the file does not name
Subsystem of JB_bin_30_pep (JianfengLiu1/Biohydrogen_GEMs_iMeta), a genome-scale metabolic model of an organism or community that the file does not name. It holds 22 reactions and 19 genes.
The model file names no subsystems; reactions are grouped by the subsystem or pathway that their identifiers have in BiGG, VMH, KEGG or MetaCyc, so a group may be only a fragment of its pathway.

1. Adenylosuccinate synthase (ADSS), EC 6.3.4.4
   L-Aspartate + GTP + IMP -> N6-(1,2-Dicarboxyethyl)-AMP + GDP + 2 H+ + Phosphate  (cytosol)
   Genes: JB_bin_30_GM000384
   Rhea 15753, 15754; KEGG R01135; MetaNetX MNXR95495

2. Adenylsuccinate lyase (ADSL1r), EC 4.3.2.2
   N6-(1,2-Dicarboxyethyl)-AMP <-> AMP + Fumarate  (cytosol)
   Genes: JB_bin_30_GM001413
   Rhea 16853, 16854; KEGG R01083; MetaNetX MNXR95493

3. Adenylosuccinate lyase (ADSL2r), EC 4.3.2.2
   (S)-2-[5-Amino-1-(5-phospho-D-ribosyl)imidazole-4-carboxamido]succinate <-> 5-Amino-1-(5-Phospho-D-ribosyl)imidazole-4-carboxamide + Fumarate  (cytosol)
   Genes: JB_bin_30_GM001413
   Rhea 23920, 23921; KEGG R04559; MetaNetX MNXR108966

4. Phosphoribosylaminoimidazolecarboxamide formyltransferase (AICART), EC 2.1.2.3
   10-Formyltetrahydrofolate + 5-Amino-1-(5-Phospho-D-ribosyl)imidazole-4-carboxamide <-> 5-Formamido-1-(5-phospho-D-ribosyl)imidazole-4-carboxamide + 5,6,7,8-Tetrahydrofolate  (cytosol)
   Genes: JB_bin_30_GM000279
   Rhea 22192, 22193; KEGG R04560; MetaNetX MNXR95639

5. IMP cyclohydrolase (IMPC), EC 2.1.2.3, 3.5.4.10
   H2O + IMP <-> 5-Formamido-1-(5-phospho-D-ribosyl)imidazole-4-carboxamide  (cytosol)
   Genes: JB_bin_30_GM000279
   Rhea 18445, 18446; KEGG R01127; MetaNetX MNXR100783

6. Phosphoribosylglycinamide formyltransferase (GARFT), EC 2.1.2.2
   10-Formyltetrahydrofolate + N1-(5-Phospho-D-ribosyl)glycinamide <-> N2-Formyl-N1-(5-phospho-D-ribosyl)glycinamide + H+ + 5,6,7,8-Tetrahydrofolate  (cytosol)
   Genes: JB_bin_30_GM001213
   Rhea 15053, 15054; KEGG R04325; MetaNetX MNXR99623

7. Phosphoribosylformylglycinamidine synthase (PRFGS), EC 6.3.5.3
   ATP + N2-Formyl-N1-(5-phospho-D-ribosyl)glycinamide + L-Glutamine + H2O -> ADP + 2-(Formamido)-N1-(5-phospho-D-ribosyl)acetamidine + L-Glutamate + 2 H+ + Phosphate  (cytosol)
   Genes: JB_bin_30_GM001723
   Rhea 17129, 17130; MetaNetX MNXR138721

8. Phosphoribosylaminoimidazole synthase (PRAIS), EC 6.3.3.1
   ATP + 2-(Formamido)-N1-(5-phospho-D-ribosyl)acetamidine -> ADP + 5-amino-1-(5-phospho-D-ribosyl)imidazole + H+ + Phosphate  (cytosol)
   Genes: JB_bin_30_GM001213
   Rhea 23032, 23033; MetaNetX MNXR138720

9. Fumarate dependent DHORD (DHORDfum), EC 1.3.98.1
   (S)-Dihydroorotate + Fumarate -> Orotate + Succinate  (cytosol)
   Genes: JB_bin_30_GM000849
   Rhea 30059, 30060; KEGG R01867; MetaNetX MNXR97425

10. Orotate phosphoribosyltransferase (ORPT), EC 2.4.2.10
   Orotidine 5'-phosphate + Diphosphate <-> Orotate + 5-Phospho-alpha-D-ribose 1-diphosphate  (cytosol)
   Genes: JB_bin_30_GM000437
   Rhea 10380, 10381; KEGG R01870; MetaNetX MNXR102231

11. Glutamine phosphoribosyldiphosphate amidotransferase (GLUPRT), EC 2.4.2.14
   L-Glutamine + H2O + 5-Phospho-alpha-D-ribose 1-diphosphate -> L-Glutamate + Diphosphate + 5-Phospho-beta-D-ribosylamine  (cytosol)
   Rhea 14905, 14906; KEGG R01072; MetaNetX MNXR100287

12. Phosphoribosylglycinamide synthase (PRAGSr), EC 6.3.4.13
   ATP + Glycine + 5-Phospho-beta-D-ribosylamine <-> ADP + N1-(5-Phospho-D-ribosyl)glycinamide + H+ + Phosphate  (cytosol)
   Genes: JB_bin_30_GM001213
   KEGG R04144; MetaNetX MNXR103139

13. Aspartate carbamoyltransferase (ASPCT), EC 2.1.3.2
   L-Aspartate + Carbamoyl phosphate -> N-Carbamoyl-L-aspartate + H+ + Phosphate  (cytosol)
   Genes: JB_bin_30_GM000128 or JB_bin_30_GM000749 or (JB_bin_30_GM000749 and JB_bin_30_GM000750)
   Rhea 20013, 20014; KEGG R01397; MetaNetX MNXR96080

14. Dihydroorotase (DHORTS), EC 3.5.2.3
   (S)-Dihydroorotate + H2O <-> N-Carbamoyl-L-aspartate + H+  (cytosol)
   Genes: JB_bin_30_GM000128 or JB_bin_30_GM000642
   Rhea 24296, 24297; KEGG R01993; MetaNetX MNXR97428

15. Dihydroorotic acid (menaquinone-8) (DHORD5)
   (S)-Dihydroorotate + Menaquinone 8 -> Menaquinol 8 + Orotate  (cytosol)
   Genes: JB_bin_30_GM001337 or (JB_bin_30_GM001337 and JB_bin_30_GM001338)
   Rhea 29199, 29200; MetaNetX MNXR97421

16. Dihydoorotic acid dehydrogenase  irreversible (DHORDi), EC 1.3.99.11
   (S)-Dihydroorotate + O2 -> Hydrogen peroxide + Orotate  (cytosol)
   Genes: JB_bin_30_GM001337
   Rhea 15441, 15442; MetaNetX MNXR97426

17. IMP dehydrogenase (IMPD), EC 1.1.1.205
   H2O + IMP + NAD+ -> H+ + NADH + Xanthosine 5'-phosphate  (cytosol)
   Genes: JB_bin_30_GM000692
   Rhea 11708, 11709; KEGG R01130; MetaNetX MNXR100830

18. GMP synthase (GMPS), EC 6.3.5.2
   ATP + Ammonium + Xanthosine 5'-phosphate -> AMP + GMP + 2 H+ + Diphosphate  (cytosol)
   Genes: JB_bin_30_GM000756
   Rhea 18301, 18302; KEGG R01230; MetaNetX MNXR100383

19. Guanylate kinase  GMPdATP (GK2), EC 2.7.4.8
   DATP + GMP <-> DADP + GDP  (cytosol)
   Genes: JB_bin_30_GM001559
   MetaNetX MNXR100145

20. GMP synthase (GMPS2), EC 6.3.5.2
   ATP + L-Glutamine + H2O + Xanthosine 5'-phosphate -> AMP + L-Glutamate + GMP + 2 H+ + Diphosphate  (cytosol)
   Genes: JB_bin_30_GM000756
   Rhea 11680, 11681; KEGG R01231; MetaNetX MNXR100384

21. Orotidine-5'-phosphate decarboxylase (OMPDC), EC 4.1.1.23
   H+ + Orotidine 5'-phosphate -> CO2 + UMP  (cytosol)
   Genes: JB_bin_30_GM000890
   Rhea 11596, 11597; KEGG R00965; MetaNetX MNXR102190

22. Phosphoribosylaminoimidazolesuccinocarboxamide synthase (PRASCSi), EC 6.3.2.6
   5-amino-1-(5-phospho-D-ribosyl)imidazole-4-carboxylate + L-Aspartate + ATP -> (S)-2-[5-Amino-1-(5-phospho-D-ribosyl)imidazole-4-carboxamido]succinate + ADP + H+ + Phosphate  (cytosol)
   Genes: JB_bin_30_GM001012 or JB_bin_30_GM001685
   Rhea 22628, 22629; KEGG R04591; MetaNetX MNXR108987

Genes: JB_bin_30_GM001413, JB_bin_30_GM000384, JB_bin_30_GM000279, JB_bin_30_GM000128, JB_bin_30_GM000749, JB_bin_30_GM000750, JB_bin_30_GM001337, JB_bin_30_GM001338, JB_bin_30_GM000849, JB_bin_30_GM000642, JB_bin_30_GM001213, JB_bin_30_GM001559, JB_bin_30_GM000756, JB_bin_30_GM000692, JB_bin_30_GM000890, JB_bin_30_GM000437, JB_bin_30_GM001012, JB_bin_30_GM001685, JB_bin_30_GM001723